Path2Models BMID000000142029: alpha-Linolenic acid metabolism
Organism: Shewanella baltica (strain OS678)
9 reactions and 9 genes.
The model assigns no subsystems; reactions are grouped by the KEGG pathway of their KEGG reaction, so a group may be only a fragment of its pathway. Arrows are two-way because the pipeline did not curate directions.

1. R07859, EC 3.1.1.4
   alpha-linolenate + 1-acylglycerophosphocholine <-> a 1,2-diacyl-sn-glycero-3-phosphocholine + H2O  (intracellular)
   Genes: SBAL678_RS28275 [Sbal678_0987]

2. R07860, EC 3.1.1.32
   2-acylglycerophosphocholine + alpha-linolenate <-> a 1,2-diacyl-sn-glycero-3-phosphocholine + H2O  (intracellular)
   Genes: SBAL678_RS28275 [Sbal678_0987]

3. R07889, EC 4.2.1.17, 4.2.1.74
   H2O + OPC8-trans-2-enoyl-CoA <-> OPC8-3-hydroxyacyl-CoA  (intracellular)
   Genes: MetaCyc_GJDB_856_MONOMER or MetaCyc_GJDB_1601_MONOMER or MetaCyc_GJDB_1602_MONOMER or MetaCyc_GJDB_3078_MONOMER or MetaCyc_GJDB_4069_MONOMER

4. R07893, EC 4.2.1.17, 4.2.1.74
   H2O + OPC6-trans-2-enoyl-CoA <-> OPC6-3-hydroxyacyl-CoA  (intracellular)
   Genes: MetaCyc_GJDB_856_MONOMER or MetaCyc_GJDB_1601_MONOMER or MetaCyc_GJDB_1602_MONOMER or MetaCyc_GJDB_3078_MONOMER or MetaCyc_GJDB_4069_MONOMER

5. R07899, EC 2.3.1.16
   CoA + OPC4-3-ketoacyl-CoA <-> acetyl-CoA(4-) + jasmonoyl-CoA  (intracellular)
   Genes: MetaCyc_GJDB_19_MONOMER or MetaCyc_GJDB_2945_MONOMER

6. R07902, EC 3.1.2.20, 3.2.1.-
   H2O + jasmonoyl-CoA <-> H(+) + CoA + (+)-7-iso-jasmonate  (intracellular)
   Genes: MetaCyc_GJDB_3064_MONOMER

7. R07895, EC 2.3.1.16
   CoA + OPC6-3-ketoacyl-CoA <-> acetyl-CoA(4-) + OPC4-CoA  (intracellular)
   Genes: MetaCyc_GJDB_19_MONOMER or MetaCyc_GJDB_2945_MONOMER

8. R07891, EC 2.3.1.16
   CoA + OPC8-3-ketoacyl-CoA <-> acetyl-CoA(4-) + OPC6-CoA  (intracellular)
   Genes: MetaCyc_GJDB_19_MONOMER or MetaCyc_GJDB_2945_MONOMER

9. R07897, EC 4.2.1.17, 4.2.1.74
   H2O + OPC4-trans-2-enoyl-CoA <-> OPC4-3-hydroxyacyl-CoA  (intracellular)
   Genes: MetaCyc_GJDB_856_MONOMER or MetaCyc_GJDB_1601_MONOMER or MetaCyc_GJDB_1602_MONOMER or MetaCyc_GJDB_3078_MONOMER or MetaCyc_GJDB_4069_MONOMER

Genes: SBAL678_RS28275, MetaCyc_GJDB_3064_MONOMER, MetaCyc_GJDB_856_MONOMER, MetaCyc_GJDB_1601_MONOMER, MetaCyc_GJDB_1602_MONOMER, MetaCyc_GJDB_3078_MONOMER, MetaCyc_GJDB_4069_MONOMER, MetaCyc_GJDB_19_MONOMER, MetaCyc_GJDB_2945_MONOMER